One subsystem of Model Exported from COBRA Toolbox (emilpaulitz/PCM), a genome-scale metabolic model of an organism or community that the file does not name: 3 reactions and 2 genes.

- O2, oxygen + 2 Plastoquinol-9 + 84.8785 prot_G00961 => 2 H2O, water + 2 Plastoquinone-9 in the chloroplast. Alternative NAD(P)H-ubiquinone oxidoreductase C1 (EC 1.10.3.11), encoded by ATAre_2_4G29310.
- NADH + H+, proton + Plastoquinone-9 + 426.129 prot_G01352 => Plastoquinol-9 + NAD+ in the chloroplast. Alternative NAD(P)H-ubiquinone oxidoreductase C1 (EC 1.6.5.9), encoded by ATAre_2_5G17460.
- NADPH + H+, proton + Plastoquinone-9 + 426.129 prot_G01352 => NADP+ + Plastoquinol-9 in the chloroplast. Alternative NAD(P)H-ubiquinone oxidoreductase C1 (EC 1.6.5.9), encoded by ATAre_2_5G17460.

Genes: ATAre_2_4G29310, ATAre_2_5G17460

Subsystem: Redox cofactors